A KEGG organism pathway
Organism: Rhodomicrobium vannielii (Prokaryotes > Bacteria > Alphaproteobacteria > Rhodomicrobium)
Genes are placed on KEGG's reference pathway by orthology. The organism may not use every step.

Reaction sequence 1
(1) Pyruvate => (S)-2-Acetolactate. (S)-2-Acetolactate + CO2 <=> 2 Pyruvate (R00226, EC 2.2.1.6). Catalysed by acetolactate synthase I/II/III large subunit: Rvan_0062, Rvan_2282; acetolactate synthase I/III small subunit: Rvan_2283.
(2) (S)-2-Acetolactate <=> 3-Hydroxy-3-methyl-2-oxobutanoic acid (R05071, EC 1.1.1.86). Catalysed by ketol-acid reductoisomerase: Rvan_2284.
(3) 3-Hydroxy-3-methyl-2-oxobutanoic acid => (R)-2,3-Dihydroxy-3-methylbutanoate. (R)-2,3-Dihydroxy-3-methylbutanoate + NADP+ <=> 3-Hydroxy-3-methyl-2-oxobutanoic acid + NADPH + H+ (R04440, EC 1.1.1.86). Catalysed by ketol-acid reductoisomerase: Rvan_2284.
  Alternative to steps 2-3: (S)-2-Acetolactate => (R)-2,3-Dihydroxy-3-methylbutanoate. (R)-2,3-Dihydroxy-3-methylbutanoate + NADP+ <=> (S)-2-Acetolactate + NADPH + H+ (R04439, EC 1.1.1.86). Catalysed by ketol-acid reductoisomerase: Rvan_2284.
(4) (R)-2,3-Dihydroxy-3-methylbutanoate => 3-Methyl-2-oxobutanoic acid. (R)-2,3-Dihydroxy-3-methylbutanoate <=> 3-Methyl-2-oxobutanoic acid + H2O (R04441, EC 4.2.1.9). Catalysed by dihydroxy-acid dehydratase: Rvan_2728.
(5) 3-Methyl-2-oxobutanoic acid <=> L-Valine. L-Valine + 2-Oxoglutarate <=> 3-Methyl-2-oxobutanoic acid + L-Glutamate (R01214, EC 2.6.1.42). Catalysed by branched-chain amino acid aminotransferase: Rvan_0222.
(6) New starting compound: 2-Oxobutanoate => (S)-2-Aceto-2-hydroxybutanoate. Pyruvate + 2-Oxobutanoate <=> (S)-2-Aceto-2-hydroxybutanoate + CO2 (R08648, EC 2.2.1.6). Catalysed by acetolactate synthase I/II/III large subunit: Rvan_0062, Rvan_2282; acetolactate synthase I/III small subunit: Rvan_2283.
(7) (S)-2-Aceto-2-hydroxybutanoate <=> (R)-3-Hydroxy-3-methyl-2-oxopentanoate (R05069, EC 1.1.1.86). Catalysed by ketol-acid reductoisomerase: Rvan_2284.
(8) (R)-3-Hydroxy-3-methyl-2-oxopentanoate => (R)-2,3-Dihydroxy-3-methylpentanoate. (R)-2,3-Dihydroxy-3-methylpentanoate + NADP+ <=> (R)-3-Hydroxy-3-methyl-2-oxopentanoate + NADPH + H+ (R05068, EC 1.1.1.86). Catalysed by ketol-acid reductoisomerase: Rvan_2284.
(9) (R)-2,3-Dihydroxy-3-methylpentanoate => (S)-3-Methyl-2-oxopentanoic acid. (R)-2,3-Dihydroxy-3-methylpentanoate <=> (S)-3-Methyl-2-oxopentanoic acid + H2O (R05070, EC 4.2.1.9). Catalysed by dihydroxy-acid dehydratase: Rvan_2728.
(10) (S)-3-Methyl-2-oxopentanoic acid <=> L-Isoleucine. L-Isoleucine + 2-Oxoglutarate <=> (S)-3-Methyl-2-oxopentanoic acid + L-Glutamate (R02199, EC 2.6.1.42). Catalysed by branched-chain amino acid aminotransferase: Rvan_0222.

Reaction sequence 2
(1) L-Aspartate => 4-Phospho-L-aspartate. ATP + L-Aspartate <=> ADP + 4-Phospho-L-aspartate (R00480, EC 2.7.2.4). Catalysed by aspartate kinase: Rvan_2733.
(2) 4-Phospho-L-aspartate => L-Aspartate 4-semialdehyde. L-Aspartate 4-semialdehyde + Orthophosphate + NADP+ <=> 4-Phospho-L-aspartate + NADPH + H+ (R02291, EC 1.2.1.11). Catalysed by aspartate-semialdehyde dehydrogenase: Rvan_3485.
(3) L-Aspartate 4-semialdehyde => (2S,4S)-4-Hydroxy-2,3,4,5-tetrahydrodipicolinate. L-Aspartate 4-semialdehyde + Pyruvate <=> (2S,4S)-4-Hydroxy-2,3,4,5-tetrahydrodipicolinate + H2O (R10147, EC 4.3.3.7). Catalysed by 4-hydroxy-tetrahydrodipicolinate synthase: Rvan_2645.
(4) (2S,4S)-4-Hydroxy-2,3,4,5-tetrahydrodipicolinate => 2,3,4,5-Tetrahydrodipicolinate. 2,3,4,5-Tetrahydrodipicolinate + NAD+ + H2O <=> (2S,4S)-4-Hydroxy-2,3,4,5-tetrahydrodipicolinate + NADH + H+ (R04198, EC 1.17.1.8). Catalysed by 4-hydroxy-tetrahydrodipicolinate reductase: Rvan_0675. Alternatively: 2,3,4,5-Tetrahydrodipicolinate + NADP+ + H2O <=> (2S,4S)-4-Hydroxy-2,3,4,5-tetrahydrodipicolinate + NADPH + H+ (R04199, EC 1.17.1.8). Catalysed by 4-hydroxy-tetrahydrodipicolinate reductase: Rvan_0675.
(5) 2,3,4,5-Tetrahydrodipicolinate => N-Succinyl-2-L-amino-6-oxoheptanedioate. Succinyl-CoA + 2,3,4,5-Tetrahydrodipicolinate + H2O <=> CoA + N-Succinyl-2-L-amino-6-oxoheptanedioate (R04365, EC 2.3.1.117). Catalysed by 2,3,4,5-tetrahydropyridine-2,6-dicarboxylate N-succinyltransferase: Rvan_3118.
(6) N-Succinyl-2-L-amino-6-oxoheptanedioate => N-Succinyl-LL-2,6-diaminoheptanedioate. N-Succinyl-LL-2,6-diaminoheptanedioate + 2-Oxoglutarate <=> N-Succinyl-2-L-amino-6-oxoheptanedioate + L-Glutamate (R04475, EC 2.6.1.17). Catalysed by acetylornithine/N-succinyldiaminopimelate aminotransferase: Rvan_2375.
(7) N-Succinyl-LL-2,6-diaminoheptanedioate => LL-2,6-Diaminoheptanedioate. N-Succinyl-LL-2,6-diaminoheptanedioate + H2O <=> Succinate + LL-2,6-Diaminoheptanedioate (R02734, EC 3.5.1.18). Catalysed by succinyl-diaminopimelate desuccinylase: Rvan_0100, Rvan_3121.
(8) LL-2,6-Diaminoheptanedioate <=> meso-2,6-Diaminoheptanedioate (R02735, EC 5.1.1.7). Catalysed by diaminopimelate epimerase: Rvan_2252.
(9) meso-2,6-Diaminoheptanedioate => L-Lysine. meso-2,6-Diaminoheptanedioate <=> L-Lysine + CO2 (R00451, EC 4.1.1.20). Catalysed by diaminopimelate decarboxylase: Rvan_2407.

Reaction sequence 3 (genes listed for only part of it)
(1) L-Aspartate => 4-Phospho-L-aspartate. Reaction R00480 (Rvan_2733), as in step 1 of reaction sequence 2.
(2) 4-Phospho-L-aspartate => L-Aspartate 4-semialdehyde. Reaction R02291 (Rvan_3485), as in step 2 of reaction sequence 2.
(3) L-Aspartate 4-semialdehyde => L-Homoserine. L-Homoserine + NAD+ <=> L-Aspartate 4-semialdehyde + NADH + H+ (R01773, EC 1.1.1.3). Catalysed by homoserine dehydrogenase: Rvan_3670. Alternatively: L-Homoserine + NADP+ <=> L-Aspartate 4-semialdehyde + NADPH + H+ (R01775, EC 1.1.1.3). Catalysed by homoserine dehydrogenase: Rvan_3670.
(4) L-Homoserine => O-Succinyl-L-homoserine. Succinyl-CoA + L-Homoserine <=> CoA + O-Succinyl-L-homoserine (R01777, EC 2.3.1.46). Catalysed by homoserine O-acetyltransferase/O-succinyltransferase: Rvan_1280, Rvan_2089.
(5) O-Succinyl-L-homoserine => L-Cystathionine. O-Succinyl-L-homoserine + L-Cysteine <=> L-Cystathionine + Succinate (R03260, EC 2.5.1.48). Catalysed by cystathionine gamma-synthase: Rvan_3595.
(6) From the product of step 3: L-Homoserine => O-Phospho-L-homoserine. ATP + L-Homoserine <=> ADP + O-Phospho-L-homoserine (R01771, EC 2.7.1.39). Catalysed by homoserine kinase type II: Rvan_3399.
(7) O-Phospho-L-homoserine => L-Cystathionine. Reaction R13363. No gene is listed for this step.
(8) L-Cystathionine => L-Homocysteine. L-Cystathionine + H2O <=> L-Homocysteine + Ammonia + Pyruvate (R01286, EC 4.4.1.13). Catalysed by cysteine-S-conjugate beta-lyase: Rvan_3211.
(9) L-Homocysteine => L-Methionine. 5-Methyltetrahydrofolate + L-Homocysteine <=> Tetrahydrofolate + L-Methionine (R00946, EC 2.1.1.13). Catalysed by 5-methyltetrahydrofolate--homocysteine methyltransferase: Rvan_2604. Alternatively: 5-Methyltetrahydropteroyltri-L-glutamate + L-Homocysteine <=> Tetrahydropteroyltri-L-glutamate + L-Methionine (R04405, EC 2.1.1.14). Catalysed by 5-methyltetrahydropteroyltriglutamate--homocysteine methyltransferase: Rvan_1829.

Reaction sequence 4
(1) 5-Phospho-alpha-D-ribose 1-diphosphate => 1-(5-Phospho-D-ribosyl)-ATP. 1-(5-Phospho-D-ribosyl)-ATP + Diphosphate <=> ATP + 5-Phospho-alpha-D-ribose 1-diphosphate (R01071, EC 2.4.2.17). Catalysed by ATP phosphoribosyltransferase: Rvan_2366; ATP phosphoribosyltransferase regulatory subunit: Rvan_2365.
(2) 1-(5-Phospho-D-ribosyl)-ATP => Phosphoribosyl-AMP. 1-(5-Phospho-D-ribosyl)-ATP + H2O <=> Phosphoribosyl-AMP + Diphosphate (R04035, EC 3.6.1.31). Catalysed by phosphoribosyl-ATP pyrophosphohydrolase: Rvan_2676.
(3) Phosphoribosyl-AMP => 5-(5-Phospho-D-ribosylaminoformimino)-1-(5-phosphoribosyl)-imidazole-4-carboxamide. Phosphoribosyl-AMP + H2O <=> 5-(5-Phospho-D-ribosylaminoformimino)-1-(5-phosphoribosyl)-imidazole-4-carboxamide (R04037, EC 3.5.4.19). Catalysed by phosphoribosyl-AMP cyclohydrolase: Rvan_1037.
(4) 5-(5-Phospho-D-ribosylaminoformimino)-1-(5-phosphoribosyl)-imidazole-4-carboxamide <=> N-(5'-Phospho-D-1'-ribulosylformimino)-5-amino-1-(5''-phospho-D-ribosyl)-4-imidazolecarboxamide (R04640, EC 5.3.1.16). Catalysed by phosphoribosylformimino-5-aminoimidazole carboxamide ribotide isomerase: Rvan_2017.
(5) N-(5'-Phospho-D-1'-ribulosylformimino)-5-amino-1-(5''-phospho-D-ribosyl)-4-imidazolecarboxamide => D-erythro-1-(Imidazol-4-yl)glycerol 3-phosphate. N-(5'-Phospho-D-1'-ribulosylformimino)-5-amino-1-(5''-phospho-D-ribosyl)-4-imidazolecarboxamide + L-Glutamine <=> D-erythro-1-(Imidazol-4-yl)glycerol 3-phosphate + 1-(5'-Phosphoribosyl)-5-amino-4-imidazolecarboxamide + L-Glutamate (R04558, EC 4.3.2.10). Catalysed by imidazole glycerol-phosphate synthase subunit HisF: Rvan_2397; imidazole glycerol-phosphate synthase subunit HisH: Rvan_2015.
(6) D-erythro-1-(Imidazol-4-yl)glycerol 3-phosphate => 3-(Imidazol-4-yl)-2-oxopropyl phosphate. D-erythro-1-(Imidazol-4-yl)glycerol 3-phosphate <=> 3-(Imidazol-4-yl)-2-oxopropyl phosphate + H2O (R03457, EC 4.2.1.19). Catalysed by imidazoleglycerol-phosphate dehydratase: Rvan_2013.
(7) 3-(Imidazol-4-yl)-2-oxopropyl phosphate => L-Histidinol phosphate. L-Histidinol phosphate + 2-Oxoglutarate <=> 3-(Imidazol-4-yl)-2-oxopropyl phosphate + L-Glutamate (R03243, EC 2.6.1.9). Catalysed by histidinol-phosphate aminotransferase: Rvan_3048.
(8) L-Histidinol phosphate => L-Histidinol. L-Histidinol phosphate + H2O <=> L-Histidinol + Orthophosphate (R03013, EC 3.1.3.15). Catalysed by histidinol-phosphatase: Rvan_2244.
(9) L-Histidinol => L-Histidinal. L-Histidinol + NAD+ <=> L-Histidinal + NADH + H+ (R03012, EC 1.1.1.23). Catalysed by histidinol dehydrogenase: Rvan_0548.
(10) L-Histidinal => L-Histidine. L-Histidinal + H2O + NAD+ <=> L-Histidine + NADH + H+ (R01163, EC 1.1.1.23). Catalysed by histidinol dehydrogenase: Rvan_0548.

Reaction sequence 5
(1) Phosphoenolpyruvate + D-Erythrose 4-phosphate => 2-Dehydro-3-deoxy-D-arabino-heptonate 7-phosphate. Phosphoenolpyruvate + D-Erythrose 4-phosphate + H2O <=> 2-Dehydro-3-deoxy-D-arabino-heptonate 7-phosphate + Orthophosphate (R01826, EC 2.5.1.54). Catalysed by 3-deoxy-7-phosphoheptulonate synthase: Rvan_1586.
(2) 2-Dehydro-3-deoxy-D-arabino-heptonate 7-phosphate => 3-Dehydroquinate. 2-Dehydro-3-deoxy-D-arabino-heptonate 7-phosphate <=> 3-Dehydroquinate + Orthophosphate (R03083, EC 4.2.3.4). Catalysed by 3-dehydroquinate synthase: Rvan_2592.
(3) 3-Dehydroquinate => 3-Dehydroshikimate. 3-Dehydroquinate <=> 3-Dehydroshikimate + H2O (R03084, EC 4.2.1.10). Catalysed by 3-dehydroquinate dehydratase II: Rvan_3422.
(4) 3-Dehydroshikimate => Shikimate. Shikimate + NADP+ <=> 3-Dehydroshikimate + NADPH + H+ (R02413, EC 1.1.1.25). Catalysed by shikimate dehydrogenase: Rvan_2689.
(5) Shikimate => Shikimate 3-phosphate. ATP + Shikimate <=> ADP + Shikimate 3-phosphate (R02412, EC 2.7.1.71). Catalysed by shikimate kinase: Rvan_2593.
(6) Shikimate 3-phosphate => 5-O-(1-Carboxyvinyl)-3-phosphoshikimate. Phosphoenolpyruvate + Shikimate 3-phosphate <=> Orthophosphate + 5-O-(1-Carboxyvinyl)-3-phosphoshikimate (R03460, EC 2.5.1.19). Catalysed by 3-phosphoshikimate 1-carboxyvinyltransferase: Rvan_0914.
(7) 5-O-(1-Carboxyvinyl)-3-phosphoshikimate => Chorismate. 5-O-(1-Carboxyvinyl)-3-phosphoshikimate <=> Chorismate + Orthophosphate (R01714, EC 4.2.3.5). Catalysed by chorismate synthase: Rvan_0458.

Reaction sequence 6
(1) Chorismate => Anthranilate. Chorismate + Ammonia <=> Anthranilate + Pyruvate + H2O (R00985, EC 4.1.3.27). Catalysed by anthranilate synthase component I: Rvan_0367; anthranilate synthase component II: Rvan_0369. Alternatively: Chorismate + L-Glutamine <=> Anthranilate + Pyruvate + L-Glutamate (R00986, EC 4.1.3.27). Catalysed by anthranilate synthase component I: Rvan_0367; anthranilate synthase component II: Rvan_0369.
(2) Anthranilate => N-(5-Phospho-D-ribosyl)anthranilate. N-(5-Phospho-D-ribosyl)anthranilate + Diphosphate <=> Anthranilate + 5-Phospho-alpha-D-ribose 1-diphosphate (R01073, EC 2.4.2.18). Catalysed by anthranilate phosphoribosyltransferase: Rvan_0370.
(3) N-(5-Phospho-D-ribosyl)anthranilate <=> 1-(2-Carboxyphenylamino)-1-deoxy-D-ribulose 5-phosphate (R03509, EC 5.3.1.24). Catalysed by phosphoribosylanthranilate isomerase: Rvan_0908.
(4) 1-(2-Carboxyphenylamino)-1-deoxy-D-ribulose 5-phosphate => Indoleglycerol phosphate. 1-(2-Carboxyphenylamino)-1-deoxy-D-ribulose 5-phosphate <=> Indoleglycerol phosphate + CO2 + H2O (R03508, EC 4.1.1.48). Catalysed by indole-3-glycerol phosphate synthase: Rvan_0371.
(5) Indoleglycerol phosphate => L-Tryptophan. L-Serine + Indoleglycerol phosphate <=> L-Tryptophan + D-Glyceraldehyde 3-phosphate + H2O (R02722, EC 4.2.1.20). Catalysed by tryptophan synthase alpha chain: Rvan_0906; tryptophan synthase beta chain: Rvan_0907; tryptophan synthase beta chain: Rvan_1701.

Reaction sequence 7
(1) Glycerone phosphate <=> D-Glyceraldehyde 3-phosphate. D-Glyceraldehyde 3-phosphate <=> Glycerone phosphate (R01015, EC 5.3.1.1). Catalysed by triosephosphate isomerase (TIM): Rvan_0365.
(2) D-Glyceraldehyde 3-phosphate <=> 3-Phospho-D-glyceroyl phosphate. D-Glyceraldehyde 3-phosphate + Orthophosphate + NAD+ <=> 3-Phospho-D-glyceroyl phosphate + NADH + H+ (R01061, EC 1.2.1.12). Catalysed by glyceraldehyde 3-phosphate dehydrogenase (phosphorylating): Rvan_0620.
(3) 3-Phospho-D-glyceroyl phosphate <=> 3-Phospho-D-glycerate. ATP + 3-Phospho-D-glycerate <=> ADP + 3-Phospho-D-glyceroyl phosphate (R01512, EC 2.7.2.3). Catalysed by phosphoglycerate kinase: Rvan_2138.
(4) 3-Phospho-D-glycerate <=> 2-Phospho-D-glycerate. 2-Phospho-D-glycerate <=> 3-Phospho-D-glycerate (R01518, EC 5.4.2.11). Catalysed by 2,3-bisphosphoglycerate-dependent phosphoglycerate mutase: Rvan_0674.
(5) 2-Phospho-D-glycerate <=> Phosphoenolpyruvate. 2-Phospho-D-glycerate <=> Phosphoenolpyruvate + H2O (R00658, EC 4.2.1.11). Catalysed by enolase 1/2/3: Rvan_1109.
(6) Phosphoenolpyruvate => Pyruvate. ATP + Pyruvate <=> ADP + Phosphoenolpyruvate (R00200, EC 2.7.1.40). Catalysed by pyruvate kinase: Rvan_0614.

Reaction sequence 8
(1) L-Glutamate => N-Acetyl-L-glutamate. Acetyl-CoA + L-Glutamate <=> CoA + N-Acetyl-L-glutamate (R00259, EC 2.3.1.1). Catalysed by glutamate N-acetyltransferase / amino-acid N-acetyltransferase: Rvan_0124.
(2) N-Acetyl-L-glutamate => N-Acetyl-L-glutamate 5-phosphate. ATP + N-Acetyl-L-glutamate <=> ADP + N-Acetyl-L-glutamate 5-phosphate (R02649, EC 2.7.2.8). Catalysed by acetylglutamate kinase: Rvan_1577.
(3) N-Acetyl-L-glutamate 5-phosphate => N-Acetyl-L-glutamate 5-semialdehyde. N-Acetyl-L-glutamate 5-semialdehyde + Orthophosphate + NADP+ <=> N-Acetyl-L-glutamate 5-phosphate + NADPH + H+ (R03443, EC 1.2.1.38). Catalysed by N-acetyl-gamma-glutamyl-phosphate reductase: Rvan_3236.
(4) N-Acetyl-L-glutamate 5-semialdehyde => N-Acetylornithine. N-Acetylornithine + 2-Oxoglutarate <=> N-Acetyl-L-glutamate 5-semialdehyde + L-Glutamate (R02283, EC 2.6.1.11). Catalysed by acetylornithine/N-succinyldiaminopimelate aminotransferase: Rvan_2375.
(5) N-Acetylornithine => L-Ornithine. N-Acetylornithine + L-Glutamate <=> L-Ornithine + N-Acetyl-L-glutamate (R02282, EC 2.3.1.35). Catalysed by glutamate N-acetyltransferase / amino-acid N-acetyltransferase: Rvan_0124.

Reaction sequence 9
(1) D-Fructose 6-phosphate + D-Glyceraldehyde 3-phosphate <=> D-Erythrose 4-phosphate + D-Xylulose 5-phosphate (R01067, EC 2.2.1.1). Catalysed by transketolase: Rvan_0011.
(2) D-Erythrose 4-phosphate + D-Fructose 6-phosphate <=> Sedoheptulose 7-phosphate + D-Glyceraldehyde 3-phosphate. Sedoheptulose 7-phosphate + D-Glyceraldehyde 3-phosphate <=> D-Erythrose 4-phosphate + D-Fructose 6-phosphate (R08575, EC 2.2.1.2). Catalysed by transaldolase: Rvan_0061.
(3) Sedoheptulose 7-phosphate + D-Glyceraldehyde 3-phosphate <=> D-Ribose 5-phosphate + D-Xylulose 5-phosphate (R01641, EC 2.2.1.1). Catalysed by transketolase: Rvan_0011.
(4) D-Xylulose 5-phosphate <=> D-Ribulose 5-phosphate. D-Ribulose 5-phosphate <=> D-Xylulose 5-phosphate (R01529, EC 5.1.3.1). Catalysed by ribulose-phosphate 3-epimerase: Rvan_0007.
(5) D-Ribulose 5-phosphate <=> D-Ribose 5-phosphate. D-Ribose 5-phosphate <=> D-Ribulose 5-phosphate (R01056, EC 5.3.1.6). Catalysed by ribose 5-phosphate isomerase A: Rvan_2330.

Reaction sequence 10
(1) 3-Phospho-D-glycerate <=> 3-Phosphonooxypyruvate. 3-Phospho-D-glycerate + NAD+ <=> 3-Phosphonooxypyruvate + NADH + H+ (R01513, EC 1.1.1.95). Catalysed by D-3-phosphoglycerate dehydrogenase / 2-oxoglutarate reductase: Rvan_2957.
(2) 3-Phosphonooxypyruvate <=> O-Phospho-L-serine. O-Phospho-L-serine + 2-Oxoglutarate <=> 3-Phosphonooxypyruvate + L-Glutamate (R04173, EC 2.6.1.52). Catalysed by phosphoserine aminotransferase: Rvan_2956.
(3) O-Phospho-L-serine => L-Serine. O-Phospho-L-serine + H2O <=> L-Serine + Orthophosphate (R00582, EC 3.1.3.3). Catalysed by phosphoserine phosphatase: Rvan_2280.

Reaction sequence 11
(1) Oxaloacetate + Acetyl-CoA => Citrate. Citrate + CoA <=> Acetyl-CoA + H2O + Oxaloacetate (R00351, EC 2.3.3.1, 2.3.3.5). Catalysed by citrate synthase: Rvan_3206; 2-methylcitrate synthase: Rvan_1831.
(2) Citrate => Isocitrate. Citrate <=> cis-Aconitate + H2O (R01325, EC 4.2.1.3). Catalysed by aconitate hydratase: Rvan_1154; aconitate hydratase 2 / 2-methylisocitrate dehydratase: Rvan_1988. Then: Isocitrate <=> cis-Aconitate + H2O (R01900, EC 4.2.1.3). Catalysed by aconitate hydratase: Rvan_1154; aconitate hydratase 2 / 2-methylisocitrate dehydratase: Rvan_1988. Alternatively: Citrate <=> Isocitrate (R01324, EC 4.2.1.3). Catalysed by aconitate hydratase: Rvan_1154; aconitate hydratase 2 / 2-methylisocitrate dehydratase: Rvan_1988.
(3) Isocitrate => 2-Oxoglutarate. Isocitrate + NADP+ <=> Oxalosuccinate + NADPH + H+ (R01899, EC 1.1.1.42). Catalysed by isocitrate dehydrogenase: Rvan_1989. Then: Oxalosuccinate <=> 2-Oxoglutarate + CO2 (R00268, EC 1.1.1.42). Catalysed by isocitrate dehydrogenase: Rvan_1989. Alternatively: Isocitrate + NADP+ <=> 2-Oxoglutarate + CO2 + NADPH + H+ (R00267, EC 1.1.1.42). Catalysed by isocitrate dehydrogenase: Rvan_1989.

Reaction sequence 12
(1) L-Glutamate => L-Glutamyl 5-phosphate. ATP + L-Glutamate <=> ADP + L-Glutamyl 5-phosphate (R00239, EC 2.7.2.11). Catalysed by glutamate 5-kinase: Rvan_0234.
(2) L-Glutamyl 5-phosphate => L-Glutamate 5-semialdehyde. L-Glutamate 5-semialdehyde + Orthophosphate + NADP+ <=> L-Glutamyl 5-phosphate + NADPH + H+ (R03313, EC 1.2.1.41). Catalysed by glutamate-5-semialdehyde dehydrogenase: Rvan_0236.
(3) L-Glutamate 5-semialdehyde => (S)-1-Pyrroline-5-carboxylate. L-Glutamate 5-semialdehyde <=> (S)-1-Pyrroline-5-carboxylate + H2O (R03314). Non-enzymatic.
(4) (S)-1-Pyrroline-5-carboxylate => L-Proline. L-Proline + NADP+ <=> (S)-1-Pyrroline-5-carboxylate + NADPH + H+ (R01251, EC 1.5.1.2). Catalysed by pyrroline-5-carboxylate reductase: Rvan_1855.

Reaction sequence 13
(1) Carbamoyl phosphate + L-Ornithine => L-Citrulline. Carbamoyl phosphate + L-Ornithine <=> Orthophosphate + L-Citrulline (R01398, EC 2.1.3.3). Catalysed by ornithine carbamoyltransferase: Rvan_2374.
(2) L-Citrulline + L-Aspartate => N-(L-Arginino)succinate. ATP + L-Citrulline + L-Aspartate <=> AMP + Diphosphate + N-(L-Arginino)succinate (R01954, EC 6.3.4.5). Catalysed by argininosuccinate synthase: Rvan_3205.
(3) N-(L-Arginino)succinate => L-Arginine + Fumarate. N-(L-Arginino)succinate <=> Fumarate + L-Arginine (R01086, EC 4.3.2.1). Catalysed by argininosuccinate lyase: Rvan_2409.

Reaction sequence 14
(1) L-Serine => O-Acetyl-L-serine. L-Serine + Acetyl-CoA <=> O-Acetyl-L-serine + CoA (R00586, EC 2.3.1.30). Catalysed by serine O-acetyltransferase: Rvan_0561, Rvan_1032.
(2) O-Acetyl-L-serine + Hydrogen sulfide => L-Cysteine. O-Acetyl-L-serine + Hydrogen sulfide <=> L-Cysteine + Acetate (R00897, EC 2.5.1.47). Catalysed by cysteine synthase: Rvan_2944, Rvan_3609.

Reaction sequence 15
(1) L-Serine + L-Homocysteine => L-Cystathionine. L-Serine + L-Homocysteine <=> L-Cystathionine + H2O (R01290, EC 4.2.1.22). Catalysed by cystathionine beta-synthase: Rvan_1851.
(2) L-Cystathionine => L-Cysteine. L-Cystathionine + H2O <=> L-Cysteine + Ammonia + 2-Oxobutanoate (R01001, EC 4.4.1.1). Catalysed by cystathionine gamma-lyase: Rvan_1852.

Reaction sequence 16 (genes listed for only part of it)
(1) Pyruvate => (R)-2-Methylmalate. Reaction R07399. No gene is listed for this step.
(2) (R)-2-Methylmalate => 2-Methylmaleate. (R)-2-Methylmalate <=> 2-Methylmaleate + H2O (R03896, EC 4.2.1.35). Catalysed by 3-isopropylmalate/(R)-2-methylmalate dehydratase large subunit: Rvan_3357; 3-isopropylmalate/(R)-2-methylmalate dehydratase small subunit: Rvan_2620.
(3) 2-Methylmaleate => D-erythro-3-Methylmalate. 2-Methylmaleate + H2O <=> D-erythro-3-Methylmalate (R03898, EC 4.2.1.35). Catalysed by 3-isopropylmalate/(R)-2-methylmalate dehydratase large subunit: Rvan_3357; 3-isopropylmalate/(R)-2-methylmalate dehydratase small subunit: Rvan_2620.
(4) D-erythro-3-Methylmalate => 2-Oxobutanoate. 2-Oxobutanoate + CO2 + NADH + H+ <=> D-erythro-3-Methylmalate + NAD+ (R00994, EC 1.1.1.85). Catalysed by 3-isopropylmalate dehydrogenase: Rvan_3222.

Further reactions
  L-Threonine => 2-Oxobutanoate. L-Threonine <=> 2-Oxobutanoate + Ammonia (R00996, EC 4.3.1.19). Catalysed by threonine dehydratase: Rvan_0867, Rvan_2144.
  L-Methionine => S-Adenosyl-L-methionine. Orthophosphate + Diphosphate + S-Adenosyl-L-methionine <=> ATP + L-Methionine + H2O (R00177, EC 2.5.1.6). Catalysed by S-adenosylmethionine synthetase: Rvan_2858.
  O-Phospho-L-homoserine => L-Threonine. O-Phospho-L-homoserine + H2O <=> L-Threonine + Orthophosphate (R01466, EC 4.2.3.1). Catalysed by threonine synthase: Rvan_1741.
  D-Fructose 1,6-bisphosphate <=> D-Glyceraldehyde 3-phosphate. D-Fructose 1,6-bisphosphate <=> Glycerone phosphate + D-Glyceraldehyde 3-phosphate (R01068, EC 4.1.2.13). Catalysed by fructose-bisphosphate aldolase, class II: Rvan_2137.
  Prephenate => Phenylpyruvate. Prephenate <=> Phenylpyruvate + H2O + CO2 (R01373, EC 4.2.1.51). Catalysed by prephenate dehydratase: Rvan_2714.
  Phenylpyruvate => L-Phenylalanine. L-Phenylalanine + 2-Oxoglutarate <=> Phenylpyruvate + L-Glutamate (R00694, EC 2.6.1.1, 2.6.1.9). Catalysed by aspartate aminotransferase: Rvan_1278; histidinol-phosphate aminotransferase: Rvan_3048.
  Prephenate => 3-(4-Hydroxyphenyl)pyruvate. Prephenate + NAD+ <=> 3-(4-Hydroxyphenyl)pyruvate + CO2 + NADH + H+ (R01728, EC 1.3.1.12). Catalysed by cyclohexadieny/prephenate dehydrogenase: Rvan_3049.
  3-(4-Hydroxyphenyl)pyruvate => L-Tyrosine. L-Tyrosine + 2-Oxoglutarate <=> 3-(4-Hydroxyphenyl)pyruvate + L-Glutamate (R00734, EC 2.6.1.1, 2.6.1.9). Catalysed by aspartate aminotransferase: Rvan_1278; histidinol-phosphate aminotransferase: Rvan_3048.
  L-Arogenate => L-Tyrosine. L-Arogenate + NAD+ <=> L-Tyrosine + CO2 + NADH + H+ (R00732, EC 1.3.1.43). Catalysed by cyclohexadieny/prephenate dehydrogenase: Rvan_3049.
  L-Arogenate => L-Phenylalanine. L-Arogenate <=> L-Phenylalanine + H2O + CO2 (R00691, EC 4.2.1.51). Catalysed by prephenate dehydratase: Rvan_2714.
  D-Ribose 5-phosphate => 5-Phospho-alpha-D-ribose 1-diphosphate. ATP + D-Ribose 5-phosphate <=> AMP + 5-Phospho-alpha-D-ribose 1-diphosphate (R01049, EC 2.7.6.1). Catalysed by ribose-phosphate pyrophosphokinase: Rvan_1714.
  3-Methyl-2-oxobutanoic acid => alpha-Isopropylmalate. alpha-Isopropylmalate + CoA <=> Acetyl-CoA + 3-Methyl-2-oxobutanoic acid + H2O (R01213, EC 2.3.3.13). Catalysed by 2-isopropylmalate synthase: Rvan_1670, Rvan_1678.
  alpha-Isopropylmalate => (2R,3S)-3-Isopropylmalate. (2R,3S)-3-Isopropylmalate <=> alpha-Isopropylmalate (R10170, EC 4.2.1.33). Catalysed by 3-isopropylmalate/(R)-2-methylmalate dehydratase large subunit: Rvan_3357; 3-isopropylmalate/(R)-2-methylmalate dehydratase small subunit: Rvan_2620.
  (2R,3S)-3-Isopropylmalate => 4-Methyl-2-oxopentanoate. (2R,3S)-3-Isopropylmalate + NAD+ <=> 4-Methyl-2-oxopentanoate + CO2 + NADH + H+ (R10052, EC 1.1.1.85). Catalysed by 3-isopropylmalate dehydrogenase: Rvan_3222.
  L-Aspartate <=> Oxaloacetate. L-Aspartate + 2-Oxoglutarate <=> Oxaloacetate + L-Glutamate (R00355, EC 2.6.1.1). Catalysed by aspartate aminotransferase: Rvan_1278.
  L-Aspartate => L-Asparagine. ATP + L-Aspartate + L-Glutamine + H2O <=> AMP + Diphosphate + L-Asparagine + L-Glutamate (R00578, EC 6.3.5.4). Catalysed by asparagine synthase (glutamine-hydrolysing): Rvan_0403, Rvan_0413, Rvan_3109.
  L-Glutamate => L-Glutamine. ATP + L-Glutamate + Ammonia <=> ADP + Orthophosphate + L-Glutamine (R00253, EC 6.3.1.2). Catalysed by glutamine synthetase: Rvan_0546, Rvan_2157.
  L-Glutamine => L-Glutamate. 2 L-Glutamate + NADP+ <=> L-Glutamine + 2-Oxoglutarate + NADPH + H+ (R00114, EC 1.4.1.13). Catalysed by glutamate synthase (NADPH) large chain: Rvan_1644; glutamate synthase (NADPH) small chain: Rvan_1643.
  Glycine <=> L-Serine. 5,10-Methylenetetrahydrofolate + Glycine + H2O <=> Tetrahydrofolate + L-Serine (R00945, EC 2.1.2.1). Catalysed by glycine hydroxymethyltransferase: Rvan_0739.
  L-Serine => Pyruvate. L-Serine <=> Pyruvate + Ammonia (R00220, EC 4.3.1.19). Catalysed by threonine dehydratase: Rvan_0867, Rvan_2144.
  (S)-1-Pyrroline-5-carboxylate => L-Proline. L-Proline + NAD+ <=> (S)-1-Pyrroline-5-carboxylate + NADH + H+ (R01248, EC 1.5.1.2). Catalysed by pyrroline-5-carboxylate reductase: Rvan_1855.
  O-Phospho-L-serine => L-Cysteine. O-Phospho-L-serine + Hydrogen sulfide <=> L-Cysteine + Orthophosphate (R07274, EC 2.5.1.47). Catalysed by cysteine synthase: Rvan_2944, Rvan_3609.
  L-Histidinol => L-Histidine. L-Histidinol + 2 NAD+ + H2O <=> L-Histidine + 2 NADH + 2 H+ (R01158, EC 1.1.1.23). Catalysed by histidinol dehydrogenase: Rvan_0548.
  L-Leucine <=> 4-Methyl-2-oxopentanoate. L-Leucine + 2-Oxoglutarate <=> 4-Methyl-2-oxopentanoate + L-Glutamate (R01090, EC 2.6.1.42). Catalysed by branched-chain amino acid aminotransferase: Rvan_0222.

This pathway is Biosynthesis of amino acids - Rhodomicrobium vannielii.
KEGG pathway rva01230
Class: Pathway map

This map presents a modular architecture of the biosynthesis pathways of twenty amino acids, which may be viewed as consisting of the core part and its extensions. The core part is the KEGG module for conversion of three-carbon compounds from glyceraldehyde-3P to pyruvate, together with the pathways around serine and glycine. This KEGG module is the most conserved one in the KEGG MODULE database and is found in almost all the completely sequenced genomes. The extensions are the pathways containing the reaction modules RM001, RM033, RM032, and RM002 for biosynthesis of branched-chain amino acids (left) and basic amino acids (bottom), and the pathways for biosynthesis of histidine and aromatic amino acids (top right). It is interesting to note that the so-called essential amino acids that cannot be synthesized in human and other organisms generally appear in these extensions. Furthermore, the bottom extension of basic amino acids appears to be most divergent containing multiple pathways for lysine biosynthesis and multiple gene sets for arginine biosynthesis.

Modules complete in this genome
  Valine/isoleucine biosynthesis, pyruvate => valine / 2-oxobutanoate => isoleucine (M00019)
  Serine biosynthesis, glycerate-3P => serine (M00020)
  Cysteine biosynthesis, serine => cysteine (M00021)
  Shikimate pathway, phosphoenolpyruvate + erythrose-4P => chorismate (M00022)
  Tryptophan biosynthesis, chorismate => tryptophan (M00023)
  Histidine biosynthesis, PRPP => histidine (M00026)
  Ornithine biosynthesis, glutamate => ornithine (M00028)
  Cysteine biosynthesis, homocysteine + serine => cysteine (M00338)
  Citrate cycle, first carbon oxidation, oxaloacetate => 2-oxoglutarate (M00010)
  Glycolysis, core module involving three-carbon compounds (M00002)
  PRPP biosynthesis, ribose-5P => PRPP (M00005)
  Pentose phosphate pathway, non-oxidative phase, fructose-6P => ribose-5P (M00007)
  Proline biosynthesis, glutamate => proline (M00015)
  Lysine biosynthesis, succinyl-DAP pathway, aspartate => lysine (M00016)
  Methionine biosynthesis, aspartate => homoserine => methionine (M00017)
  Threonine biosynthesis, aspartate => homoserine => threonine (M00018)
  Isoleucine biosynthesis, threonine => 2-oxobutanoate => isoleucine (M00570)
  Leucine biosynthesis, 2-oxoisovalerate => 2-oxoisocaproate (M00432)
  Arginine biosynthesis, ornithine => arginine (M00844)
